Leukotriene metabolism in Homo sapiens (part 2 of 7)
Subsystem of ecModel (SysBioChalmers/EnzymeConstrained_humanModels), a genome-scale metabolic model of Homo sapiens. It holds 1279 reactions and 135 genes.

205. (arm) (arm_HMR_1123)
   10,11-dihydro-12R-hydroxy-LTC4 + NADP+ → pmet_HMR_1123  (cytosol)
   Genes: DHRS4 or CBR1

206. (No1) (HMR_1123No1)
   1.1431e-06 prot_Q9BTZ2 [extracellular] + pmet_HMR_1123 [cytosol] → 12-oxo-c-LTB3 [cytosol] + H+ [cytosol] + NADPH [cytosol]
   Genes: DHRS4

207. (No2) (HMR_1123No2)
   1.1431e-06 prot_P16152 [extracellular] + pmet_HMR_1123 [cytosol] → 12-oxo-c-LTB3 [cytosol] + H+ [cytosol] + NADPH [cytosol]
   Genes: CBR1

208. (reversible) (No2) (HMR_1123_REVNo2)
   1.5518e-06 prot_P16152 [extracellular] + pmet_HMR_1123_REV [cytosol] → 10,11-dihydro-12R-hydroxy-LTC4 [cytosol] + NADP+ [cytosol]
   Genes: CBR1

209. (No2) (HMR_1119No2)
   2.0276e-07 prot_Q9H4Y5 [extracellular] + pmet_HMR_1119 [cytosol] → 12-oxo-c-LTB3 [cytosol]
   Genes: GSTO2

210. (No3) (HMR_1119No3)
   2.0276e-07 prot_Q99735 [extracellular] + pmet_HMR_1119 [cytosol] → 12-oxo-c-LTB3 [cytosol]
   Genes: MGST2

211. (No4) (HMR_1119No4)
   2.0276e-07 prot_O43708 [extracellular] + pmet_HMR_1119 [cytosol] → 12-oxo-c-LTB3 [cytosol]
   Genes: GSTZ1

212. (No5) (HMR_1119No5)
   2.0276e-07 prot_P09488 [extracellular] + pmet_HMR_1119 [cytosol] → 12-oxo-c-LTB3 [cytosol]
   Genes: GSTM1

213. (No6) (HMR_1119No6)
   2.0276e-07 prot_P21266 [extracellular] + pmet_HMR_1119 [cytosol] → 12-oxo-c-LTB3 [cytosol]
   Genes: GSTM3

214. (No7) (HMR_1119No7)
   2.0276e-07 prot_O14880 [extracellular] + pmet_HMR_1119 [cytosol] → 12-oxo-c-LTB3 [cytosol]
   Genes: MGST3

215. (No8) (HMR_1119No8)
   2.0276e-07 prot_P78417 [extracellular] + pmet_HMR_1119 [cytosol] → 12-oxo-c-LTB3 [cytosol]
   Genes: GSTO1

216. (No9) (HMR_1119No9)
   2.0276e-07 prot_Q03013 [extracellular] + pmet_HMR_1119 [cytosol] → 12-oxo-c-LTB3 [cytosol]
   Genes: GSTM4

217. (No10) (HMR_1119No10)
   2.0276e-07 prot_O15217 [extracellular] + pmet_HMR_1119 [cytosol] → 12-oxo-c-LTB3 [cytosol]
   Genes: GSTA4

218. (No11) (HMR_1119No11)
   2.0276e-07 prot_Q9Y2Q3 [extracellular] + pmet_HMR_1119 [cytosol] → 12-oxo-c-LTB3 [cytosol]
   Genes: GSTK1

219. (No12) (HMR_1119No12)
   2.0276e-07 prot_P28161 [extracellular] + pmet_HMR_1119 [cytosol] → 12-oxo-c-LTB3 [cytosol]
   Genes: GSTM2

220. (No13) (HMR_1119No13)
   2.0276e-07 prot_P08263 [extracellular] + pmet_HMR_1119 [cytosol] → 12-oxo-c-LTB3 [cytosol]
   Genes: GSTA1

221. (No14) (HMR_1119No14)
   2.0276e-07 prot_P09210 [extracellular] + pmet_HMR_1119 [cytosol] → 12-oxo-c-LTB3 [cytosol]
   Genes: GSTA2

222. (No2) (HMR_1100No2)
   1.1292e-06 prot_P16152 [extracellular] + pmet_HMR_1100 [cytosol] → 12-keto-LTB4 [cytosol] + H+ [cytosol] + NADH [cytosol]
   Genes: CBR1

223. (arm) (arm_HMR_1126)
   H+ + leukotriene B4 + NADPH + O2 → pmet_HMR_1126  (cytosol)
   Genes: CYP4F11 or CYP4F2 or CYP4F3

224. (No1) (HMR_1126No1)
   0.0006065 prot_Q9HBI6 [extracellular] + pmet_HMR_1126 [cytosol] → 20-OH-LTB4 [cytosol] + H2O [cytosol] + NADP+ [cytosol]
   Genes: CYP4F11

225. (No2) (HMR_1126No2)
   0.0006065 prot_P78329 [extracellular] + pmet_HMR_1126 [cytosol] → 20-OH-LTB4 [cytosol] + H2O [cytosol] + NADP+ [cytosol]
   Genes: CYP4F2

226. (No3) (HMR_1126No3)
   9.1075e-06 prot_Q08477 [extracellular] + pmet_HMR_1126 [cytosol] → 20-OH-LTB4 [cytosol] + H2O [cytosol] + NADP+ [cytosol]
   Genes: CYP4F3

227. (No2) (HMR_1080No2)
   pmet_HMR_1080 [cytosol] + 1.8643e-05 prot_Q9H4A4 [extracellular] → leukotriene B4 [cytosol]
   Genes: RNPEP

228. (arm) (arm_HMR_1084)
   leukotriene C4 → pmet_HMR_1084  (extracellular)
   Genes: GGT5 or GGT1 or GGT7

229. (No1) (HMR_1084No1)
   2.4155e-07 prot_P36269 + pmet_HMR_1084 → 5-L-gamma-glutamyl + LTD4  (extracellular)
   Genes: GGT5

230. (No1) (HMR_1085No1)
   H2O + LTD4 + 1.9841e-07 prot_P16444 → glycine + leukotriene E4  (extracellular)
   Genes: DPEP1

231. (No2) (HMR_1084No2)
   2.4155e-07 prot_P19440 + pmet_HMR_1084 → 5-L-gamma-glutamyl + LTD4  (extracellular)
   Genes: GGT1

232. (No3) (HMR_1084No3)
   2.4155e-07 prot_Q9UJ14 + pmet_HMR_1084 → 5-L-gamma-glutamyl + LTD4  (extracellular)
   Genes: GGT7

233. (arm) (arm_HMR_1101)
   leukotriene B4 + NAD+ → pmet_HMR_1101  (mitochondria)
   Genes: DHRS4 or CBR1

234. (No1) (HMR_1101No1)
   1.1292e-06 prot_Q9BTZ2 [extracellular] + pmet_HMR_1101 [mitochondria] → 12-keto-LTB4 [mitochondria] + H+ [mitochondria] + NADH [mitochondria]
   Genes: DHRS4

235. (arm) (arm_HMR_1120)
   12-keto-LTB4 + GSH → pmet_HMR_1120  (mitochondria)
   Genes: MGST1 or GSTO2 or MGST2 or GSTZ1 or GSTM1 or GSTM3 or MGST3 or GSTO1 or GSTM4 or GSTA4 or GSTT1 or GSTK1 or GSTM2 or GSTA1 or GSTA2

236. (No1) (HMR_1120No1)
   2.0276e-07 prot_P10620 [extracellular] + pmet_HMR_1120 [mitochondria] → 12-oxo-c-LTB3 [mitochondria]
   Genes: MGST1

237. (reversible) (arm) (arm_HMR_1120_REV)
   12-oxo-c-LTB3 → pmet_HMR_1120_REV  (mitochondria)
   Genes: MGST1 or GSTO2 or MGST2 or GSTZ1 or GSTM1 or GSTM3 or MGST3 or GSTO1 or GSTM4 or GSTA4 or GSTT1 or GSTK1 or GSTM2 or GSTA1 or GSTA2

238. (reversible) (No1) (HMR_1120_REVNo1)
   2.8935e-08 prot_P10620 [extracellular] + pmet_HMR_1120_REV [mitochondria] → 12-keto-LTB4 [mitochondria] + GSH [mitochondria]
   Genes: MGST1

239. (arm) (arm_HMR_1229)
   12-keto-LTB4 + H+ + NADH → pmet_HMR_1229  (mitochondria)
   Genes: PTGR1 or HSD17B12

240. (No1) (HMR_1229No1)
   3.7037e-06 prot_Q14914 [extracellular] + pmet_HMR_1229 [mitochondria] → 10,11-dihydro-12-oxo-LTB4 [mitochondria] + NAD+ [mitochondria]
   Genes: PTGR1

241. (arm) (arm_HMR_1232)
   10,11-dihydro-12-oxo-LTB4 + H+ + NADPH → pmet_HMR_1232  (mitochondria)
   Genes: DHRS4 or CBR1

242. (No1) (HMR_1232No1)
   1.5518e-06 prot_Q9BTZ2 [extracellular] + pmet_HMR_1232 [mitochondria] → 10,11-dihydro-LTB4 [mitochondria] + NADP+ [mitochondria]
   Genes: DHRS4

243. (reversible) (arm) (arm_HMR_1264_REV)
   10,11-dihydro-LTB4 + ATP + CoA → pmet_HMR_1264_REV  (mitochondria)
   Genes: ACSL4 or ACSL3 or SLC27A2 or ACSL1 or ACSL6 or ACSL5

244. (reversible) (No1) (HMR_1264_REVNo1)
   0.0095785 prot_O60488 [extracellular] + pmet_HMR_1264_REV [mitochondria] → 10,11-dihydro-LTB4-CoA [mitochondria] + AMP [mitochondria] + PPi [mitochondria]
   Genes: ACSL4

245. (arm) (arm_HMR_1264)
   10,11-dihydro-LTB4-CoA + AMP + PPi → pmet_HMR_1264  (mitochondria)
   Genes: ACSL4 or ACSL3 or SLC27A2 or ACSL1 or ACSL6 or ACSL5

246. (No1) (HMR_1264No1)
   0.00023148 prot_O60488 [extracellular] + pmet_HMR_1264 [mitochondria] → 10,11-dihydro-LTB4 [mitochondria] + ATP [mitochondria] + CoA [mitochondria]
   Genes: ACSL4

247. (No2) (HMR_1264No2)
   0.00023148 prot_O95573 [extracellular] + pmet_HMR_1264 [mitochondria] → 10,11-dihydro-LTB4 [mitochondria] + ATP [mitochondria] + CoA [mitochondria]
   Genes: ACSL3

248. (No3) (HMR_1264No3)
   0.00023148 prot_O14975 [extracellular] + pmet_HMR_1264 [mitochondria] → 10,11-dihydro-LTB4 [mitochondria] + ATP [mitochondria] + CoA [mitochondria]
   Genes: SLC27A2

249. (No4) (HMR_1264No4)
   0.00023148 prot_P33121 [extracellular] + pmet_HMR_1264 [mitochondria] → 10,11-dihydro-LTB4 [mitochondria] + ATP [mitochondria] + CoA [mitochondria]
   Genes: ACSL1

250. (No5) (HMR_1264No5)
   0.00023148 prot_Q9UKU0 [extracellular] + pmet_HMR_1264 [mitochondria] → 10,11-dihydro-LTB4 [mitochondria] + ATP [mitochondria] + CoA [mitochondria]
   Genes: ACSL6

251. (No6) (HMR_1264No6)
   0.00023148 prot_Q9ULC5 [extracellular] + pmet_HMR_1264 [mitochondria] → 10,11-dihydro-LTB4 [mitochondria] + ATP [mitochondria] + CoA [mitochondria]
   Genes: ACSL5

252. (arm) (arm_HMR_1270)
   10,11-dihydro-LTB4-CoA + O2 → pmet_HMR_1270  (mitochondria)
   Genes: ACOX3 or ACOX1

253. (No1) (HMR_1270No1)
   12.8601 prot_O15254 [extracellular] + pmet_HMR_1270 [mitochondria] → 5(S),12(R)-dihydroxy-eicosa-2,8-trans-6,14-cis-tetraenoyl-CoA [mitochondria] + H2O2 [mitochondria]
   Genes: ACOX3

254. (arm) (arm_HMR_1272)
   5(S),12(R)-dihydroxy-eicosa-2,8-trans-6,14-cis-tetraenoyl-CoA + H2O → pmet_HMR_1272  (mitochondria)
   Genes: HADHA or ECHS1

255. (No1) (HMR_1272No1)
   2.3837e-06 prot_P40939 [extracellular] + pmet_HMR_1272 [mitochondria] → 3(S),5(S),12(R)-trihydroxy-eicosa-8-trans-6,14-cis-trienoyl-CoA [mitochondria]
   Genes: HADHA

256. (arm) (arm_HMR_1274)
   3(S),5(S),12(R)-trihydroxy-eicosa-8-trans-6,14-cis-trienoyl-CoA + NAD+ → pmet_HMR_1274  (mitochondria)
   Genes: HSD17B10 or HADHA or HADH

257. (No1) (HMR_1274No1)
   1.5288e-07 prot_Q99714 [extracellular] + pmet_HMR_1274 [mitochondria] → 3-oxo-5(S),12(R)-dihydroxy-eicosa-8-trans-6,14-cis-trienoyl-CoA [mitochondria] + H+ [mitochondria] + NADH [mitochondria]
   Genes: HSD17B10

258. (arm) (arm_HMR_1276)
   3-oxo-5(S),12(R)-dihydroxy-eicosa-8-trans-6,14-cis-trienoyl-CoA + CoA → pmet_HMR_1276  (mitochondria)
   Genes: HADHA or HADHB or ACAA2

259. (No1) (HMR_1276No1)
   2.3837e-06 prot_P40939 [extracellular] + pmet_HMR_1276 [mitochondria] → 3(S),10(R)-OH-octadeca-6-trans-4,12-cis-trienoyl-CoA [mitochondria] + acetyl-CoA [mitochondria]
   Genes: HADHA

260. (arm) (arm_HMR_1278)
   3(S),10(R)-OH-octadeca-6-trans-4,12-cis-trienoyl-CoA + H2O → pmet_HMR_1278  (mitochondria)
   Genes: ACOT7 or ACOT2 or ACOT1

261. (No1) (HMR_1278No1)
   8.4175e-07 prot_O00154 [extracellular] + pmet_HMR_1278 [mitochondria] → 3(S),10(R)-OH-octadeca-6-trans-4,12-cis-trienoate [mitochondria] + CoA [mitochondria]
   Genes: ACOT7

262. (No2) (HMR_1278No2)
   8.4175e-07 prot_P49753 [extracellular] + pmet_HMR_1278 [mitochondria] → 3(S),10(R)-OH-octadeca-6-trans-4,12-cis-trienoate [mitochondria] + CoA [mitochondria]
   Genes: ACOT2

263. (No3) (HMR_1278No3)
   8.4175e-07 prot_Q86TX2 [extracellular] + pmet_HMR_1278 [mitochondria] → 3(S),10(R)-OH-octadeca-6-trans-4,12-cis-trienoate [mitochondria] + CoA [mitochondria]
   Genes: ACOT1

264. (No2) (HMR_1276No2)
   1.8769e-05 prot_P55084 [extracellular] + pmet_HMR_1276 [mitochondria] → 3(S),10(R)-OH-octadeca-6-trans-4,12-cis-trienoyl-CoA [mitochondria] + acetyl-CoA [mitochondria]
   Genes: HADHB

265. (No3) (HMR_1276No3)
   1.8769e-05 prot_P42765 [extracellular] + pmet_HMR_1276 [mitochondria] → 3(S),10(R)-OH-octadeca-6-trans-4,12-cis-trienoyl-CoA [mitochondria] + acetyl-CoA [mitochondria]
   Genes: ACAA2

266. (No2) (HMR_1274No2)
   2.3837e-06 prot_P40939 [extracellular] + pmet_HMR_1274 [mitochondria] → 3-oxo-5(S),12(R)-dihydroxy-eicosa-8-trans-6,14-cis-trienoyl-CoA [mitochondria] + H+ [mitochondria] + NADH [mitochondria]
   Genes: HADHA

267. (No3) (HMR_1274No3)
   1.5288e-07 prot_Q16836 [extracellular] + pmet_HMR_1274 [mitochondria] → 3-oxo-5(S),12(R)-dihydroxy-eicosa-8-trans-6,14-cis-trienoyl-CoA [mitochondria] + H+ [mitochondria] + NADH [mitochondria]
   Genes: HADH

268. (No2) (HMR_1272No2)
   4.9017e-08 prot_P30084 [extracellular] + pmet_HMR_1272 [mitochondria] → 3(S),5(S),12(R)-trihydroxy-eicosa-8-trans-6,14-cis-trienoyl-CoA [mitochondria]
   Genes: ECHS1

269. (No2) (HMR_1270No2)
   12.8601 prot_Q15067 [extracellular] + pmet_HMR_1270 [mitochondria] → 5(S),12(R)-dihydroxy-eicosa-2,8-trans-6,14-cis-tetraenoyl-CoA [mitochondria] + H2O2 [mitochondria]
   Genes: ACOX1

270. (reversible) (No2) (HMR_1264_REVNo2)
   0.0095785 prot_O95573 [extracellular] + pmet_HMR_1264_REV [mitochondria] → 10,11-dihydro-LTB4-CoA [mitochondria] + AMP [mitochondria] + PPi [mitochondria]
   Genes: ACSL3

271. (reversible) (No3) (HMR_1264_REVNo3)
   0.0095785 prot_O14975 [extracellular] + pmet_HMR_1264_REV [mitochondria] → 10,11-dihydro-LTB4-CoA [mitochondria] + AMP [mitochondria] + PPi [mitochondria]
   Genes: SLC27A2

272. (reversible) (No4) (HMR_1264_REVNo4)
   0.0095785 prot_P33121 [extracellular] + pmet_HMR_1264_REV [mitochondria] → 10,11-dihydro-LTB4-CoA [mitochondria] + AMP [mitochondria] + PPi [mitochondria]
   Genes: ACSL1

273. (reversible) (No5) (HMR_1264_REVNo5)
   0.0095785 prot_Q9UKU0 [extracellular] + pmet_HMR_1264_REV [mitochondria] → 10,11-dihydro-LTB4-CoA [mitochondria] + AMP [mitochondria] + PPi [mitochondria]
   Genes: ACSL6

274. (reversible) (No6) (HMR_1264_REVNo6)
   0.0095785 prot_Q9ULC5 [extracellular] + pmet_HMR_1264_REV [mitochondria] → 10,11-dihydro-LTB4-CoA [mitochondria] + AMP [mitochondria] + PPi [mitochondria]
   Genes: ACSL5

275. (No2) (HMR_1232No2)
   1.5518e-06 prot_P16152 [extracellular] + pmet_HMR_1232 [mitochondria] → 10,11-dihydro-LTB4 [mitochondria] + NADP+ [mitochondria]
   Genes: CBR1

276. (reversible) (arm) (arm_HMR_1281_REV)
   10,11-dihydro-12-oxo-LTB4 + H+ + NADPH → pmet_HMR_1281_REV  (mitochondria)
   Genes: DHRS4 or CBR1

277. (reversible) (No1) (HMR_1281_REVNo1)
   1.5518e-06 prot_Q9BTZ2 [extracellular] + pmet_HMR_1281_REV [mitochondria] → 10,11-dihydro-12-epi-LTB4 [mitochondria] + NADP+ [mitochondria]
   Genes: DHRS4

278. (arm) (arm_HMR_1281)
   10,11-dihydro-12-epi-LTB4 + NADP+ → pmet_HMR_1281  (mitochondria)
   Genes: DHRS4 or CBR1

279. (No1) (HMR_1281No1)
   1.1431e-06 prot_Q9BTZ2 [extracellular] + pmet_HMR_1281 [mitochondria] → 10,11-dihydro-12-oxo-LTB4 [mitochondria] + H+ [mitochondria] + NADPH [mitochondria]
   Genes: DHRS4

280. (No2) (HMR_1281No2)
   1.1431e-06 prot_P16152 [extracellular] + pmet_HMR_1281 [mitochondria] → 10,11-dihydro-12-oxo-LTB4 [mitochondria] + H+ [mitochondria] + NADPH [mitochondria]
   Genes: CBR1

281. (reversible) (No2) (HMR_1281_REVNo2)
   1.5518e-06 prot_P16152 [extracellular] + pmet_HMR_1281_REV [mitochondria] → 10,11-dihydro-12-epi-LTB4 [mitochondria] + NADP+ [mitochondria]
   Genes: CBR1

282. (No2) (HMR_1229No2)
   4.7893e-05 prot_Q53GQ0 [extracellular] + pmet_HMR_1229 [mitochondria] → 10,11-dihydro-12-oxo-LTB4 [mitochondria] + NAD+ [mitochondria]
   Genes: HSD17B12

283. (reversible) (No2) (HMR_1120_REVNo2)
   2.8935e-08 prot_Q9H4Y5 [extracellular] + pmet_HMR_1120_REV [mitochondria] → 12-keto-LTB4 [mitochondria] + GSH [mitochondria]
   Genes: GSTO2

284. (reversible) (No3) (HMR_1120_REVNo3)
   2.8935e-08 prot_Q99735 [extracellular] + pmet_HMR_1120_REV [mitochondria] → 12-keto-LTB4 [mitochondria] + GSH [mitochondria]
   Genes: MGST2

285. (reversible) (No4) (HMR_1120_REVNo4)
   2.8935e-08 prot_O43708 [extracellular] + pmet_HMR_1120_REV [mitochondria] → 12-keto-LTB4 [mitochondria] + GSH [mitochondria]
   Genes: GSTZ1

286. (reversible) (No5) (HMR_1120_REVNo5)
   2.8935e-08 prot_P09488 [extracellular] + pmet_HMR_1120_REV [mitochondria] → 12-keto-LTB4 [mitochondria] + GSH [mitochondria]
   Genes: GSTM1

287. (reversible) (No6) (HMR_1120_REVNo6)
   2.8935e-08 prot_P21266 [extracellular] + pmet_HMR_1120_REV [mitochondria] → 12-keto-LTB4 [mitochondria] + GSH [mitochondria]
   Genes: GSTM3

288. (reversible) (No7) (HMR_1120_REVNo7)
   2.8935e-08 prot_O14880 [extracellular] + pmet_HMR_1120_REV [mitochondria] → 12-keto-LTB4 [mitochondria] + GSH [mitochondria]
   Genes: MGST3

289. (reversible) (No8) (HMR_1120_REVNo8)
   2.8935e-08 prot_P78417 [extracellular] + pmet_HMR_1120_REV [mitochondria] → 12-keto-LTB4 [mitochondria] + GSH [mitochondria]
   Genes: GSTO1

290. (reversible) (No9) (HMR_1120_REVNo9)
   2.8935e-08 prot_Q03013 [extracellular] + pmet_HMR_1120_REV [mitochondria] → 12-keto-LTB4 [mitochondria] + GSH [mitochondria]
   Genes: GSTM4

291. (reversible) (No10) (HMR_1120_REVNo10)
   2.8935e-08 prot_O15217 [extracellular] + pmet_HMR_1120_REV [mitochondria] → 12-keto-LTB4 [mitochondria] + GSH [mitochondria]
   Genes: GSTA4

292. (reversible) (No11) (HMR_1120_REVNo11)
   2.8935e-08 prot_Q9Y2Q3 [extracellular] + pmet_HMR_1120_REV [mitochondria] → 12-keto-LTB4 [mitochondria] + GSH [mitochondria]
   Genes: GSTK1

293. (reversible) (No12) (HMR_1120_REVNo12)
   2.8935e-08 prot_P28161 [extracellular] + pmet_HMR_1120_REV [mitochondria] → 12-keto-LTB4 [mitochondria] + GSH [mitochondria]
   Genes: GSTM2

294. (reversible) (No13) (HMR_1120_REVNo13)
   2.8935e-08 prot_P08263 [extracellular] + pmet_HMR_1120_REV [mitochondria] → 12-keto-LTB4 [mitochondria] + GSH [mitochondria]
   Genes: GSTA1

295. (reversible) (No14) (HMR_1120_REVNo14)
   2.8935e-08 prot_P09210 [extracellular] + pmet_HMR_1120_REV [mitochondria] → 12-keto-LTB4 [mitochondria] + GSH [mitochondria]
   Genes: GSTA2

296. (reversible) (arm) (arm_HMR_1124_REV)
   12-oxo-c-LTB3 + H+ + NADPH → pmet_HMR_1124_REV  (mitochondria)
   Genes: DHRS4 or CBR1

297. (reversible) (No1) (HMR_1124_REVNo1)
   1.5518e-06 prot_Q9BTZ2 [extracellular] + pmet_HMR_1124_REV [mitochondria] → 10,11-dihydro-12R-hydroxy-LTC4 [mitochondria] + NADP+ [mitochondria]
   Genes: DHRS4

298. (arm) (arm_HMR_1124)
   10,11-dihydro-12R-hydroxy-LTC4 + NADP+ → pmet_HMR_1124  (mitochondria)
   Genes: DHRS4 or CBR1

299. (No1) (HMR_1124No1)
   1.1431e-06 prot_Q9BTZ2 [extracellular] + pmet_HMR_1124 [mitochondria] → 12-oxo-c-LTB3 [mitochondria] + H+ [mitochondria] + NADPH [mitochondria]
   Genes: DHRS4

300. (No2) (HMR_1124No2)
   1.1431e-06 prot_P16152 [extracellular] + pmet_HMR_1124 [mitochondria] → 12-oxo-c-LTB3 [mitochondria] + H+ [mitochondria] + NADPH [mitochondria]
   Genes: CBR1

301. (reversible) (No2) (HMR_1124_REVNo2)
   1.5518e-06 prot_P16152 [extracellular] + pmet_HMR_1124_REV [mitochondria] → 10,11-dihydro-12R-hydroxy-LTC4 [mitochondria] + NADP+ [mitochondria]
   Genes: CBR1

302. (No2) (HMR_1120No2)
   2.0276e-07 prot_Q9H4Y5 [extracellular] + pmet_HMR_1120 [mitochondria] → 12-oxo-c-LTB3 [mitochondria]
   Genes: GSTO2

303. (No3) (HMR_1120No3)
   2.0276e-07 prot_Q99735 [extracellular] + pmet_HMR_1120 [mitochondria] → 12-oxo-c-LTB3 [mitochondria]
   Genes: MGST2

304. (No4) (HMR_1120No4)
   2.0276e-07 prot_O43708 [extracellular] + pmet_HMR_1120 [mitochondria] → 12-oxo-c-LTB3 [mitochondria]
   Genes: GSTZ1

305. (No5) (HMR_1120No5)
   2.0276e-07 prot_P09488 [extracellular] + pmet_HMR_1120 [mitochondria] → 12-oxo-c-LTB3 [mitochondria]
   Genes: GSTM1

306. (No6) (HMR_1120No6)
   2.0276e-07 prot_P21266 [extracellular] + pmet_HMR_1120 [mitochondria] → 12-oxo-c-LTB3 [mitochondria]
   Genes: GSTM3

307. (No7) (HMR_1120No7)
   2.0276e-07 prot_O14880 [extracellular] + pmet_HMR_1120 [mitochondria] → 12-oxo-c-LTB3 [mitochondria]
   Genes: MGST3

308. (No8) (HMR_1120No8)
   2.0276e-07 prot_P78417 [extracellular] + pmet_HMR_1120 [mitochondria] → 12-oxo-c-LTB3 [mitochondria]
   Genes: GSTO1

309. (No9) (HMR_1120No9)
   2.0276e-07 prot_Q03013 [extracellular] + pmet_HMR_1120 [mitochondria] → 12-oxo-c-LTB3 [mitochondria]
   Genes: GSTM4

310. (No10) (HMR_1120No10)
   2.0276e-07 prot_O15217 [extracellular] + pmet_HMR_1120 [mitochondria] → 12-oxo-c-LTB3 [mitochondria]
   Genes: GSTA4

311. (No11) (HMR_1120No11)
   2.0276e-07 prot_Q9Y2Q3 [extracellular] + pmet_HMR_1120 [mitochondria] → 12-oxo-c-LTB3 [mitochondria]
   Genes: GSTK1

312. (No12) (HMR_1120No12)
   2.0276e-07 prot_P28161 [extracellular] + pmet_HMR_1120 [mitochondria] → 12-oxo-c-LTB3 [mitochondria]
   Genes: GSTM2

313. (No13) (HMR_1120No13)
   2.0276e-07 prot_P08263 [extracellular] + pmet_HMR_1120 [mitochondria] → 12-oxo-c-LTB3 [mitochondria]
   Genes: GSTA1

314. (No14) (HMR_1120No14)
   2.0276e-07 prot_P09210 [extracellular] + pmet_HMR_1120 [mitochondria] → 12-oxo-c-LTB3 [mitochondria]
   Genes: GSTA2

315. (No2) (HMR_1101No2)
   1.1292e-06 prot_P16152 [extracellular] + pmet_HMR_1101 [mitochondria] → 12-keto-LTB4 [mitochondria] + H+ [mitochondria] + NADH [mitochondria]
   Genes: CBR1

316. (arm) (arm_HMR_1102)
   leukotriene B4 + NADP+ → pmet_HMR_1102  (mitochondria)
   Genes: DHRS4 or CBR1

317. (No1) (HMR_1102No1)
   1.1431e-06 prot_Q9BTZ2 [extracellular] + pmet_HMR_1102 [mitochondria] → 12-keto-LTB4 [mitochondria] + H+ [mitochondria] + NADPH [mitochondria]
   Genes: DHRS4

318. (No2) (HMR_1102No2)
   1.1431e-06 prot_P16152 [extracellular] + pmet_HMR_1102 [mitochondria] → 12-keto-LTB4 [mitochondria] + H+ [mitochondria] + NADPH [mitochondria]
   Genes: CBR1

319. (arm) (arm_HMR_1103)
   leukotriene B4 + NAD+ → pmet_HMR_1103  (endoplasmic reticulum)
   Genes: DHRS4 or CBR1

320. (No1) (HMR_1103No1)
   1.1292e-06 prot_Q9BTZ2 [extracellular] + pmet_HMR_1103 [endoplasmic reticulum] → 12-keto-LTB4 [endoplasmic reticulum] + H+ [endoplasmic reticulum] + NADH [endoplasmic reticulum]
   Genes: DHRS4

321. (arm) (arm_HMR_1108)
   12-keto-LTB4 + H+ + NADPH + O2 → pmet_HMR_1108  (endoplasmic reticulum)
   Genes: CYP4F11 or CYP4F2 or CYP4F3

322. (No1) (HMR_1108No1)
   0.0006065 prot_Q9HBI6 [extracellular] + pmet_HMR_1108 [endoplasmic reticulum] → 12-oxo-20-hydroxy-LTB4 [endoplasmic reticulum] + H2O [endoplasmic reticulum] + NADP+ [endoplasmic reticulum]
   Genes: CYP4F11

323. (arm) (arm_HMR_1110)
   12-oxo-20-hydroxy-LTB4 + H+ + NADPH + O2 → pmet_HMR_1110  (endoplasmic reticulum)
   Genes: CYP4F11 or CYP4F2 or CYP4F3

324. (No1) (HMR_1110No1)
   0.0006065 prot_Q9HBI6 [extracellular] + pmet_HMR_1110 [endoplasmic reticulum] → 12-oxo-20-dihydroxy-LTB4 [endoplasmic reticulum] + H2O [endoplasmic reticulum] + NADP+ [endoplasmic reticulum]
   Genes: CYP4F11

325. (arm) (arm_HMR_1112)
   12-oxo-20-dihydroxy-LTB4 + H+ + NADPH + O2 → pmet_HMR_1112  (endoplasmic reticulum)
   Genes: CYP4F11 or CYP4F2 or CYP4F3

326. (No1) (HMR_1112No1)
   0.0006065 prot_Q9HBI6 [extracellular] + pmet_HMR_1112 [endoplasmic reticulum] → 12-oxo-20-trihydroxy-LTB4 [endoplasmic reticulum] + H2O [endoplasmic reticulum] + NADP+ [endoplasmic reticulum]
   Genes: CYP4F11

327. (No2) (HMR_1112No2)
   0.0006065 prot_P78329 [extracellular] + pmet_HMR_1112 [endoplasmic reticulum] → 12-oxo-20-trihydroxy-LTB4 [endoplasmic reticulum] + H2O [endoplasmic reticulum] + NADP+ [endoplasmic reticulum]
   Genes: CYP4F2

328. (No3) (HMR_1112No3)
   9.1075e-06 prot_Q08477 [extracellular] + pmet_HMR_1112 [endoplasmic reticulum] → 12-oxo-20-trihydroxy-LTB4 [endoplasmic reticulum] + H2O [endoplasmic reticulum] + NADP+ [endoplasmic reticulum]
   Genes: CYP4F3

329. (No2) (HMR_1110No2)
   0.0006065 prot_P78329 [extracellular] + pmet_HMR_1110 [endoplasmic reticulum] → 12-oxo-20-dihydroxy-LTB4 [endoplasmic reticulum] + H2O [endoplasmic reticulum] + NADP+ [endoplasmic reticulum]
   Genes: CYP4F2

330. (No3) (HMR_1110No3)
   9.1075e-06 prot_Q08477 [extracellular] + pmet_HMR_1110 [endoplasmic reticulum] → 12-oxo-20-dihydroxy-LTB4 [endoplasmic reticulum] + H2O [endoplasmic reticulum] + NADP+ [endoplasmic reticulum]
   Genes: CYP4F3

331. (No2) (HMR_1108No2)
   0.0006065 prot_P78329 [extracellular] + pmet_HMR_1108 [endoplasmic reticulum] → 12-oxo-20-hydroxy-LTB4 [endoplasmic reticulum] + H2O [endoplasmic reticulum] + NADP+ [endoplasmic reticulum]
   Genes: CYP4F2

332. (No3) (HMR_1108No3)
   9.1075e-06 prot_Q08477 [extracellular] + pmet_HMR_1108 [endoplasmic reticulum] → 12-oxo-20-hydroxy-LTB4 [endoplasmic reticulum] + H2O [endoplasmic reticulum] + NADP+ [endoplasmic reticulum]
   Genes: CYP4F3

333. (arm) (arm_HMR_1121)
   12-keto-LTB4 + GSH → pmet_HMR_1121  (endoplasmic reticulum)
   Genes: MGST1 or GSTO2 or MGST2 or GSTZ1 or GSTM1 or GSTM3 or MGST3 or GSTO1 or GSTM4 or GSTA4 or GSTT1 or GSTK1 or GSTM2 or GSTA1 or GSTA2

334. (No1) (HMR_1121No1)
   2.0276e-07 prot_P10620 [extracellular] + pmet_HMR_1121 [endoplasmic reticulum] → 12-oxo-c-LTB3 [endoplasmic reticulum]
   Genes: MGST1

335. (reversible) (arm) (arm_HMR_1121_REV)
   12-oxo-c-LTB3 → pmet_HMR_1121_REV  (endoplasmic reticulum)
   Genes: MGST1 or GSTO2 or MGST2 or GSTZ1 or GSTM1 or GSTM3 or MGST3 or GSTO1 or GSTM4 or GSTA4 or GSTT1 or GSTK1 or GSTM2 or GSTA1 or GSTA2

336. (reversible) (No1) (HMR_1121_REVNo1)
   2.8935e-08 prot_P10620 [extracellular] + pmet_HMR_1121_REV [endoplasmic reticulum] → 12-keto-LTB4 [endoplasmic reticulum] + GSH [endoplasmic reticulum]
   Genes: MGST1

337. (reversible) (No2) (HMR_1121_REVNo2)
   2.8935e-08 prot_Q9H4Y5 [extracellular] + pmet_HMR_1121_REV [endoplasmic reticulum] → 12-keto-LTB4 [endoplasmic reticulum] + GSH [endoplasmic reticulum]
   Genes: GSTO2

338. (reversible) (No3) (HMR_1121_REVNo3)
   2.8935e-08 prot_Q99735 [extracellular] + pmet_HMR_1121_REV [endoplasmic reticulum] → 12-keto-LTB4 [endoplasmic reticulum] + GSH [endoplasmic reticulum]
   Genes: MGST2

339. (reversible) (No4) (HMR_1121_REVNo4)
   2.8935e-08 prot_O43708 [extracellular] + pmet_HMR_1121_REV [endoplasmic reticulum] → 12-keto-LTB4 [endoplasmic reticulum] + GSH [endoplasmic reticulum]
   Genes: GSTZ1

340. (reversible) (No5) (HMR_1121_REVNo5)
   2.8935e-08 prot_P09488 [extracellular] + pmet_HMR_1121_REV [endoplasmic reticulum] → 12-keto-LTB4 [endoplasmic reticulum] + GSH [endoplasmic reticulum]
   Genes: GSTM1

341. (reversible) (No6) (HMR_1121_REVNo6)
   2.8935e-08 prot_P21266 [extracellular] + pmet_HMR_1121_REV [endoplasmic reticulum] → 12-keto-LTB4 [endoplasmic reticulum] + GSH [endoplasmic reticulum]
   Genes: GSTM3

342. (reversible) (No7) (HMR_1121_REVNo7)
   2.8935e-08 prot_O14880 [extracellular] + pmet_HMR_1121_REV [endoplasmic reticulum] → 12-keto-LTB4 [endoplasmic reticulum] + GSH [endoplasmic reticulum]
   Genes: MGST3

343. (reversible) (No8) (HMR_1121_REVNo8)
   2.8935e-08 prot_P78417 [extracellular] + pmet_HMR_1121_REV [endoplasmic reticulum] → 12-keto-LTB4 [endoplasmic reticulum] + GSH [endoplasmic reticulum]
   Genes: GSTO1

344. (reversible) (No9) (HMR_1121_REVNo9)
   2.8935e-08 prot_Q03013 [extracellular] + pmet_HMR_1121_REV [endoplasmic reticulum] → 12-keto-LTB4 [endoplasmic reticulum] + GSH [endoplasmic reticulum]
   Genes: GSTM4

345. (reversible) (No10) (HMR_1121_REVNo10)
   2.8935e-08 prot_O15217 [extracellular] + pmet_HMR_1121_REV [endoplasmic reticulum] → 12-keto-LTB4 [endoplasmic reticulum] + GSH [endoplasmic reticulum]
   Genes: GSTA4

346. (reversible) (No11) (HMR_1121_REVNo11)
   2.8935e-08 prot_Q9Y2Q3 [extracellular] + pmet_HMR_1121_REV [endoplasmic reticulum] → 12-keto-LTB4 [endoplasmic reticulum] + GSH [endoplasmic reticulum]
   Genes: GSTK1

347. (reversible) (No12) (HMR_1121_REVNo12)
   2.8935e-08 prot_P28161 [extracellular] + pmet_HMR_1121_REV [endoplasmic reticulum] → 12-keto-LTB4 [endoplasmic reticulum] + GSH [endoplasmic reticulum]
   Genes: GSTM2

348. (reversible) (No13) (HMR_1121_REVNo13)
   2.8935e-08 prot_P08263 [extracellular] + pmet_HMR_1121_REV [endoplasmic reticulum] → 12-keto-LTB4 [endoplasmic reticulum] + GSH [endoplasmic reticulum]
   Genes: GSTA1

349. (reversible) (No14) (HMR_1121_REVNo14)
   2.8935e-08 prot_P09210 [extracellular] + pmet_HMR_1121_REV [endoplasmic reticulum] → 12-keto-LTB4 [endoplasmic reticulum] + GSH [endoplasmic reticulum]
   Genes: GSTA2

350. (No2) (HMR_1121No2)
   2.0276e-07 prot_Q9H4Y5 [extracellular] + pmet_HMR_1121 [endoplasmic reticulum] → 12-oxo-c-LTB3 [endoplasmic reticulum]
   Genes: GSTO2

351. (No3) (HMR_1121No3)
   2.0276e-07 prot_Q99735 [extracellular] + pmet_HMR_1121 [endoplasmic reticulum] → 12-oxo-c-LTB3 [endoplasmic reticulum]
   Genes: MGST2

352. (No4) (HMR_1121No4)
   2.0276e-07 prot_O43708 [extracellular] + pmet_HMR_1121 [endoplasmic reticulum] → 12-oxo-c-LTB3 [endoplasmic reticulum]
   Genes: GSTZ1

353. (No5) (HMR_1121No5)
   2.0276e-07 prot_P09488 [extracellular] + pmet_HMR_1121 [endoplasmic reticulum] → 12-oxo-c-LTB3 [endoplasmic reticulum]
   Genes: GSTM1

354. (No6) (HMR_1121No6)
   2.0276e-07 prot_P21266 [extracellular] + pmet_HMR_1121 [endoplasmic reticulum] → 12-oxo-c-LTB3 [endoplasmic reticulum]
   Genes: GSTM3

355. (No7) (HMR_1121No7)
   2.0276e-07 prot_O14880 [extracellular] + pmet_HMR_1121 [endoplasmic reticulum] → 12-oxo-c-LTB3 [endoplasmic reticulum]
   Genes: MGST3

356. (No8) (HMR_1121No8)
   2.0276e-07 prot_P78417 [extracellular] + pmet_HMR_1121 [endoplasmic reticulum] → 12-oxo-c-LTB3 [endoplasmic reticulum]
   Genes: GSTO1

357. (No9) (HMR_1121No9)
   2.0276e-07 prot_Q03013 [extracellular] + pmet_HMR_1121 [endoplasmic reticulum] → 12-oxo-c-LTB3 [endoplasmic reticulum]
   Genes: GSTM4

358. (No10) (HMR_1121No10)
   2.0276e-07 prot_O15217 [extracellular] + pmet_HMR_1121 [endoplasmic reticulum] → 12-oxo-c-LTB3 [endoplasmic reticulum]
   Genes: GSTA4

359. (No11) (HMR_1121No11)
   2.0276e-07 prot_Q9Y2Q3 [extracellular] + pmet_HMR_1121 [endoplasmic reticulum] → 12-oxo-c-LTB3 [endoplasmic reticulum]
   Genes: GSTK1

360. (No12) (HMR_1121No12)
   2.0276e-07 prot_P28161 [extracellular] + pmet_HMR_1121 [endoplasmic reticulum] → 12-oxo-c-LTB3 [endoplasmic reticulum]
   Genes: GSTM2

361. (No13) (HMR_1121No13)
   2.0276e-07 prot_P08263 [extracellular] + pmet_HMR_1121 [endoplasmic reticulum] → 12-oxo-c-LTB3 [endoplasmic reticulum]
   Genes: GSTA1

362. (No14) (HMR_1121No14)
   2.0276e-07 prot_P09210 [extracellular] + pmet_HMR_1121 [endoplasmic reticulum] → 12-oxo-c-LTB3 [endoplasmic reticulum]
   Genes: GSTA2

363. (No2) (HMR_1103No2)
   1.1292e-06 prot_P16152 [extracellular] + pmet_HMR_1103 [endoplasmic reticulum] → 12-keto-LTB4 [endoplasmic reticulum] + H+ [endoplasmic reticulum] + NADH [endoplasmic reticulum]
   Genes: CBR1

364. (arm) (arm_HMR_1105)
   leukotriene B4 + NADP+ → pmet_HMR_1105  (peroxisome)
   Genes: DHRS4 or CBR1

365. (No1) (HMR_1105No1)
   1.1431e-06 prot_Q9BTZ2 [extracellular] + pmet_HMR_1105 [peroxisome] → 12-keto-LTB4 [peroxisome] + H+ [peroxisome] + NADPH [peroxisome]
   Genes: DHRS4

366. (arm) (arm_HMR_1122)
   12-keto-LTB4 + GSH → pmet_HMR_1122  (peroxisome)
   Genes: MGST1 or GSTO2 or MGST2 or GSTZ1 or GSTM1 or GSTM3 or MGST3 or GSTO1 or GSTM4 or GSTA4 or GSTT1 or GSTK1 or GSTM2 or GSTA1 or GSTA2

367. (No1) (HMR_1122No1)
   2.0276e-07 prot_P10620 [extracellular] + pmet_HMR_1122 [peroxisome] → 12-oxo-c-LTB3 [peroxisome]
   Genes: MGST1

368. (reversible) (arm) (arm_HMR_1122_REV)
   12-oxo-c-LTB3 → pmet_HMR_1122_REV  (peroxisome)
   Genes: MGST1 or GSTO2 or MGST2 or GSTZ1 or GSTM1 or GSTM3 or MGST3 or GSTO1 or GSTM4 or GSTA4 or GSTT1 or GSTK1 or GSTM2 or GSTA1 or GSTA2

369. (reversible) (No1) (HMR_1122_REVNo1)
   2.8935e-08 prot_P10620 [extracellular] + pmet_HMR_1122_REV [peroxisome] → 12-keto-LTB4 [peroxisome] + GSH [peroxisome]
   Genes: MGST1

370. (arm) (arm_HMR_1230)
   12-keto-LTB4 + H+ + NADH → pmet_HMR_1230  (peroxisome)
   Genes: PTGR1 or HSD17B12

371. (No1) (HMR_1230No1)
   3.7037e-06 prot_Q14914 [extracellular] + pmet_HMR_1230 [peroxisome] → 10,11-dihydro-12-oxo-LTB4 [peroxisome] + NAD+ [peroxisome]
   Genes: PTGR1

372. (arm) (arm_HMR_1233)
   10,11-dihydro-12-oxo-LTB4 + H+ + NADPH → pmet_HMR_1233  (peroxisome)
   Genes: DHRS4 or CBR1

373. (No1) (HMR_1233No1)
   1.5518e-06 prot_Q9BTZ2 [extracellular] + pmet_HMR_1233 [peroxisome] → 10,11-dihydro-LTB4 [peroxisome] + NADP+ [peroxisome]
   Genes: DHRS4

374. (reversible) (arm) (arm_HMR_1266_REV)
   10,11-dihydro-LTB4 + ATP + CoA → pmet_HMR_1266_REV  (peroxisome)
   Genes: ACSL4 or ACSL3 or SLC27A2 or ACSL1 or ACSL6 or ACSL5

375. (reversible) (No1) (HMR_1266_REVNo1)
   0.0095785 prot_O60488 [extracellular] + pmet_HMR_1266_REV [peroxisome] → 10,11-dihydro-LTB4-CoA [peroxisome] + AMP [peroxisome] + PPi [peroxisome]
   Genes: ACSL4

376. (arm) (arm_HMR_1266)
   10,11-dihydro-LTB4-CoA + AMP + PPi → pmet_HMR_1266  (peroxisome)
   Genes: ACSL4 or ACSL3 or SLC27A2 or ACSL1 or ACSL6 or ACSL5

377. (No1) (HMR_1266No1)
   0.00023148 prot_O60488 [extracellular] + pmet_HMR_1266 [peroxisome] → 10,11-dihydro-LTB4 [peroxisome] + ATP [peroxisome] + CoA [peroxisome]
   Genes: ACSL4

378. (No2) (HMR_1266No2)
   0.00023148 prot_O95573 [extracellular] + pmet_HMR_1266 [peroxisome] → 10,11-dihydro-LTB4 [peroxisome] + ATP [peroxisome] + CoA [peroxisome]
   Genes: ACSL3

379. (No3) (HMR_1266No3)
   0.00023148 prot_O14975 [extracellular] + pmet_HMR_1266 [peroxisome] → 10,11-dihydro-LTB4 [peroxisome] + ATP [peroxisome] + CoA [peroxisome]
   Genes: SLC27A2

380. (No4) (HMR_1266No4)
   0.00023148 prot_P33121 [extracellular] + pmet_HMR_1266 [peroxisome] → 10,11-dihydro-LTB4 [peroxisome] + ATP [peroxisome] + CoA [peroxisome]
   Genes: ACSL1

381. (No5) (HMR_1266No5)
   0.00023148 prot_Q9UKU0 [extracellular] + pmet_HMR_1266 [peroxisome] → 10,11-dihydro-LTB4 [peroxisome] + ATP [peroxisome] + CoA [peroxisome]
   Genes: ACSL6

382. (No6) (HMR_1266No6)
   0.00023148 prot_Q9ULC5 [extracellular] + pmet_HMR_1266 [peroxisome] → 10,11-dihydro-LTB4 [peroxisome] + ATP [peroxisome] + CoA [peroxisome]
   Genes: ACSL5

383. (arm) (arm_HMR_1271)
   10,11-dihydro-LTB4-CoA + O2 → pmet_HMR_1271  (peroxisome)
   Genes: ACOX3 or ACOX1

384. (No1) (HMR_1271No1)
   12.8601 prot_O15254 [extracellular] + pmet_HMR_1271 [peroxisome] → 5(S),12(R)-dihydroxy-eicosa-2,8-trans-6,14-cis-tetraenoyl-CoA [peroxisome] + H2O2 [peroxisome]
   Genes: ACOX3

385. (No1) (HMR_1273No1)
   5(S),12(R)-dihydroxy-eicosa-2,8-trans-6,14-cis-tetraenoyl-CoA [peroxisome] + H2O [peroxisome] + 1.5288e-07 prot_Q08426 [extracellular] → 3(S),5(S),12(R)-trihydroxy-eicosa-8-trans-6,14-cis-trienoyl-CoA [peroxisome]
   Genes: EHHADH

386. (arm) (arm_HMR_1275)
   3(S),5(S),12(R)-trihydroxy-eicosa-8-trans-6,14-cis-trienoyl-CoA + NAD+ → pmet_HMR_1275  (peroxisome)
   Genes: EHHADH or HSD17B4

387. (No1) (HMR_1275No1)
   1.5288e-07 prot_Q08426 [extracellular] + pmet_HMR_1275 [peroxisome] → 3-oxo-5(S),12(R)-dihydroxy-eicosa-8-trans-6,14-cis-trienoyl-CoA [peroxisome] + H+ [peroxisome] + NADH [peroxisome]
   Genes: EHHADH

388. (arm) (arm_HMR_1277)
   3-oxo-5(S),12(R)-dihydroxy-eicosa-8-trans-6,14-cis-trienoyl-CoA + CoA → pmet_HMR_1277  (peroxisome)
   Genes: ACAA1 or MYO5B

389. (No1) (HMR_1277No1)
   1.8769e-05 prot_P09110 [extracellular] + pmet_HMR_1277 [peroxisome] → 3(S),10(R)-OH-octadeca-6-trans-4,12-cis-trienoyl-CoA [peroxisome] + acetyl-CoA [peroxisome]
   Genes: ACAA1

390. (arm) (arm_HMR_1279)
   3(S),10(R)-OH-octadeca-6-trans-4,12-cis-trienoyl-CoA + H2O → pmet_HMR_1279  (peroxisome)
   Genes: ACOT7 or ACOT2 or ACOT1

391. (No1) (HMR_1279No1)
   8.4175e-07 prot_O00154 [extracellular] + pmet_HMR_1279 [peroxisome] → 3(S),10(R)-OH-octadeca-6-trans-4,12-cis-trienoate [peroxisome] + CoA [peroxisome]
   Genes: ACOT7

392. (No2) (HMR_1279No2)
   8.4175e-07 prot_P49753 [extracellular] + pmet_HMR_1279 [peroxisome] → 3(S),10(R)-OH-octadeca-6-trans-4,12-cis-trienoate [peroxisome] + CoA [peroxisome]
   Genes: ACOT2

393. (No3) (HMR_1279No3)
   8.4175e-07 prot_Q86TX2 [extracellular] + pmet_HMR_1279 [peroxisome] → 3(S),10(R)-OH-octadeca-6-trans-4,12-cis-trienoate [peroxisome] + CoA [peroxisome]
   Genes: ACOT1

394. (No2) (HMR_1277No2)
   1.8769e-05 prot_Q9ULV0 [extracellular] + pmet_HMR_1277 [peroxisome] → 3(S),10(R)-OH-octadeca-6-trans-4,12-cis-trienoyl-CoA [peroxisome] + acetyl-CoA [peroxisome]
   Genes: MYO5B

395. (No2) (HMR_1275No2)
   1.4172e-06 prot_P51659 [extracellular] + pmet_HMR_1275 [peroxisome] → 3-oxo-5(S),12(R)-dihydroxy-eicosa-8-trans-6,14-cis-trienoyl-CoA [peroxisome] + H+ [peroxisome] + NADH [peroxisome]
   Genes: HSD17B4